One subsystem of Lactobacillus nagelii DSM 13675 (Tjmoutinho/Lactobacillus), a genome-scale metabolic model of Liquorilactobacillus nagelii DSM 13675: 6 reactions and 1 gene.
The model file names no subsystems; reactions are grouped by the subsystem or pathway that their identifiers have in BiGG, VMH, KEGG or MetaCyc, so a group may be only a fragment of its pathway.

1. hydroxycinnamoyl-CoA:anthocyanidin 3,5-diglucoside 5-O-glucoside-6'''-O-hydroxycinnamoyltransferase, EC 2.3.1.153
   4-Coumaroyl-CoA + Pelargonin ⇌ CoA + Pelargonidin 3-O-beta-D-glucoside 5-O-(6-coumaroyl-beta-D-glucoside)  (cytosol)
   Genes: 1122150_._3_._peg_._1108

2. hydroxycinnamoyl-CoA:anthocyanidin 3,5-diglucoside 5-O-glucoside-6'''-O-hydroxycinnamoyltransferase, EC 2.3.1.153
   Caffeoyl-CoA + Cyanin ⇌ CoA + Cyanidin 3-glucoside 5-caffeoylglucoside  (cytosol)
   Genes: 1122150_._3_._peg_._1108

3. hydroxycinnamoyl-CoA:anthocyanidin 3,5-diglucoside 5-O-glucoside-6'''-O-hydroxycinnamoyltransferase, EC 2.3.1.153
   Caffeoyl-CoA + Delphin ⇌ CoA + Delphinidin 3-glucoside 5-caffoyl-glucoside  (cytosol)
   Genes: 1122150_._3_._peg_._1108

4. hydroxycinnamoyl-CoA:anthocyanidin 3,5-diglucoside 5-O-glucoside-6'''-O-hydroxycinnamoyltransferase, EC 2.3.1.153
   4-Coumaroyl-CoA + Delphin ⇌ CoA + Delphinidin 3-O-beta-D-glucoside 5-O-(6-coumaroyl-beta-D-glucoside)  (cytosol)
   Genes: 1122150_._3_._peg_._1108

5. hydroxycinnamoyl-CoA:anthocyanidin 3,5-diglucoside 5-O-glucoside-6'''-O-hydroxycinnamoyltransferase, EC 2.3.1.153
   Caffeoyl-CoA + Pelargonin ⇌ CoA + Pelargonidin 3-glucoside 5-caffeoylglucoside  (cytosol)
   Genes: 1122150_._3_._peg_._1108

6. hydroxycinnamoyl-CoA:anthocyanidin 3,5-diglucoside 5-O-glucoside-6'''-O-hydroxycinnamoyltransferase, EC 2.3.1.153
   4-Coumaroyl-CoA + Cyanin ⇌ CoA + Cyanidin 3-O-beta-D-glucoside 5-O-(6-coumaroyl-beta-D-glucoside)  (cytosol)
   Genes: 1122150_._3_._peg_._1108

Subsystem: Anthocyanin biosynthesis